AGORA2 Lactobacillus amylovorus GRL 1112: NAD metabolism
Organism: Lactobacillus amylovorus GRL 1112
9 reactions and 11 genes.
Reactions are grouped by the subsystem they have in other AGORA2 strains.

1. NAD Kinase (NADK), EC 2.7.1.23
   ATP + NAD+ → ADP + H+ + NADP+  (cytoplasm)
   Genes: g.3001.peg.189 or g.3001.peg.1674

2. NAD kinase (dTTP) (NADK2), EC 2.7.1.23
   dTTP + NAD+ → dTDP + H+ + NADP+  (cytoplasm)
   Genes: g.3001.peg.1674 or g.3001.peg.189

3. nicotinamide-nucleotide adenylyltransferase (NMNAT), EC 2.7.7.1, 2.7.7.18
   ATP + H+ + NMN → NAD+ + Diphosphate  (cytoplasm)
   Genes: g.3001.peg.314

4. NMN phosphatase (NMNPH), EC 3.1.3.2
   ADP + H+ + NMN → ATP + N-Ribosylnicotinamide  (cytoplasm)
   Genes: g.3001.peg.835

5. nicotinamidase (NNAM), EC 3.5.1.19
   H2O + Nicotinamide → Nicotinate + Ammonium  (cytoplasm)
   Genes: g.3001.peg.400 or g.3001.peg.601 or g.3001.peg.637

6. NAPRTase (NAPRT), EC 2.4.2.11
   H+ + Nicotinate + 5-Phospho-alpha-D-ribose 1-diphosphate → Nicotinate D-ribonucleotide + Diphosphate  (cytoplasm)
   Genes: g.3001.peg.703 or g.3001.peg.1860

7. Nicotinate-Nucleotide Adenylyltransferase (NNATr), EC 2.7.7.1, 2.7.7.18
   ATP + H+ + Nicotinate D-ribonucleotide → Deamino-NAD+ + Diphosphate  (cytoplasm)
   Genes: 695560.3.1687.peg

8. NAD synthase (nh3) (NADS1), EC 6.3.1.5, 6.3.5.1
   ATP + Deamino-NAD+ + Ammonium → AMP + H+ + NAD+ + Diphosphate  (cytoplasm)
   Genes: 695560.3.560.peg

9. Nicotinate-nucleotide dimethylbenzimidazole phosphoribosyltransferase (NNDMBRT), EC 2.4.2.21
   5,6-Dimethylbenzimidazole + Nicotinate D-ribonucleotide → N1-(5-Phospho-alpha-D-ribosyl)-5,6-dimethylbenzimidazole + H+ + Nicotinate  (cytoplasm)